A KEGG organism pathway
Organism: Microbacterium lushaniae (Prokaryotes > Bacteria > Actinomycetota > Microbacterium)
Projected from a reference pathway through KEGG orthologs, so not all of it need apply to this organism.

Reaction sequence 1
1) Pyruvate => (S)-2-Acetolactate. (S)-2-Acetolactate + CO2 <=> 2 Pyruvate (R00226, EC 2.2.1.6). Catalysed by acetolactate synthase I/II/III large subunit: F6J85_04155, F6J85_10265, F6J85_16385; acetolactate synthase I/III small subunit: ilvN (F6J85_10260).
2) (S)-2-Acetolactate <=> 3-Hydroxy-3-methyl-2-oxobutanoic acid (R05071, EC 1.1.1.86). Catalysed by ketol-acid reductoisomerase: ilvC (F6J85_10255).
3) 3-Hydroxy-3-methyl-2-oxobutanoic acid => (R)-2,3-Dihydroxy-3-methylbutanoate. (R)-2,3-Dihydroxy-3-methylbutanoate + NADP+ <=> 3-Hydroxy-3-methyl-2-oxobutanoic acid + NADPH + H+ (R04440, EC 1.1.1.86). Catalysed by ketol-acid reductoisomerase: ilvC.
* Alternative to steps 2-3: (S)-2-Acetolactate => (R)-2,3-Dihydroxy-3-methylbutanoate. (R)-2,3-Dihydroxy-3-methylbutanoate + NADP+ <=> (S)-2-Acetolactate + NADPH + H+ (R04439, EC 1.1.1.86). Catalysed by ketol-acid reductoisomerase: ilvC.
4) (R)-2,3-Dihydroxy-3-methylbutanoate => 3-Methyl-2-oxobutanoic acid. (R)-2,3-Dihydroxy-3-methylbutanoate <=> 3-Methyl-2-oxobutanoic acid + H2O (R04441, EC 4.2.1.9). Catalysed by dihydroxy-acid dehydratase: ilvD (F6J85_10270), F6J85_15745.
5) 3-Methyl-2-oxobutanoic acid <=> L-Valine. L-Valine + 2-Oxoglutarate <=> 3-Methyl-2-oxobutanoic acid + L-Glutamate (R01214, EC 2.6.1.42). Catalysed by branched-chain amino acid aminotransferase: F6J85_10215.
6) New starting compound: 2-Oxobutanoate => (S)-2-Aceto-2-hydroxybutanoate. Pyruvate + 2-Oxobutanoate <=> (S)-2-Aceto-2-hydroxybutanoate + CO2 (R08648, EC 2.2.1.6). Catalysed by acetolactate synthase I/II/III large subunit: F6J85_04155, F6J85_10265, F6J85_16385; acetolactate synthase I/III small subunit: ilvN.
7) (S)-2-Aceto-2-hydroxybutanoate <=> (R)-3-Hydroxy-3-methyl-2-oxopentanoate (R05069, EC 1.1.1.86). Catalysed by ketol-acid reductoisomerase: ilvC.
8) (R)-3-Hydroxy-3-methyl-2-oxopentanoate => (R)-2,3-Dihydroxy-3-methylpentanoate. (R)-2,3-Dihydroxy-3-methylpentanoate + NADP+ <=> (R)-3-Hydroxy-3-methyl-2-oxopentanoate + NADPH + H+ (R05068, EC 1.1.1.86). Catalysed by ketol-acid reductoisomerase: ilvC.
9) (R)-2,3-Dihydroxy-3-methylpentanoate => (S)-3-Methyl-2-oxopentanoic acid. (R)-2,3-Dihydroxy-3-methylpentanoate <=> (S)-3-Methyl-2-oxopentanoic acid + H2O (R05070, EC 4.2.1.9). Catalysed by dihydroxy-acid dehydratase: ilvD, F6J85_15745.
10) (S)-3-Methyl-2-oxopentanoic acid <=> L-Isoleucine. L-Isoleucine + 2-Oxoglutarate <=> (S)-3-Methyl-2-oxopentanoic acid + L-Glutamate (R02199, EC 2.6.1.42). Catalysed by branched-chain amino acid aminotransferase: F6J85_10215.

Reaction sequence 2
1) Oxaloacetate + Acetyl-CoA => Citrate. Citrate + CoA <=> Acetyl-CoA + H2O + Oxaloacetate (R00351, EC 2.3.3.1, 2.3.3.5). Catalysed by citrate synthase: F6J85_10980; 2-methylcitrate synthase: F6J85_15955.
2) Citrate => Isocitrate. Citrate <=> cis-Aconitate + H2O (R01325, EC 4.2.1.3). Catalysed by aconitate hydratase A / 2-methylisocitrate dehydratase: F6J85_08725. Then: Isocitrate <=> cis-Aconitate + H2O (R01900, EC 4.2.1.3). Catalysed by aconitate hydratase A / 2-methylisocitrate dehydratase: F6J85_08725. Alternatively: Citrate <=> Isocitrate (R01324, EC 4.2.1.3). Catalysed by aconitate hydratase A / 2-methylisocitrate dehydratase: F6J85_08725.
3) Isocitrate => 2-Oxoglutarate. Isocitrate + NADP+ <=> Oxalosuccinate + NADPH + H+ (R01899, EC 1.1.1.42). Catalysed by isocitrate dehydrogenase: F6J85_04025. Then: Oxalosuccinate <=> 2-Oxoglutarate + CO2 (R00268, EC 1.1.1.42). Catalysed by isocitrate dehydrogenase: F6J85_04025. Alternatively: Isocitrate + NADP+ <=> 2-Oxoglutarate + CO2 + NADPH + H+ (R00267, EC 1.1.1.42). Catalysed by isocitrate dehydrogenase: F6J85_04025.

Reaction sequence 3
1) L-Glutamate => N-Acetyl-L-glutamate. Acetyl-CoA + L-Glutamate <=> CoA + N-Acetyl-L-glutamate (R00259, EC 2.3.1.1). Catalysed by amino-acid N-acetyltransferase: F6J85_01315; glutamate N-acetyltransferase / amino-acid N-acetyltransferase: argJ (F6J85_06045).
2) N-Acetyl-L-glutamate => N-Acetyl-L-glutamate 5-phosphate. ATP + N-Acetyl-L-glutamate <=> ADP + N-Acetyl-L-glutamate 5-phosphate (R02649, EC 2.7.2.8). Catalysed by acetylglutamate kinase: argB (F6J85_06050).
3) N-Acetyl-L-glutamate 5-phosphate => N-Acetyl-L-glutamate 5-semialdehyde. N-Acetyl-L-glutamate 5-semialdehyde + Orthophosphate + NADP+ <=> N-Acetyl-L-glutamate 5-phosphate + NADPH + H+ (R03443, EC 1.2.1.38). Catalysed by N-acetyl-gamma-glutamyl-phosphate reductase: F6J85_06040.
4) N-Acetyl-L-glutamate 5-semialdehyde => N-Acetylornithine. N-Acetylornithine + 2-Oxoglutarate <=> N-Acetyl-L-glutamate 5-semialdehyde + L-Glutamate (R02283, EC 2.6.1.11). Catalysed by acetylornithine/N-succinyldiaminopimelate aminotransferase: F6J85_06055.
5) N-Acetylornithine => L-Ornithine. N-Acetylornithine + L-Glutamate <=> L-Ornithine + N-Acetyl-L-glutamate (R02282, EC 2.3.1.35). Catalysed by glutamate N-acetyltransferase / amino-acid N-acetyltransferase: argJ.

Reaction sequence 4
1) 3-Methyl-2-oxobutanoic acid + Acetyl-CoA => alpha-Isopropylmalate. alpha-Isopropylmalate + CoA <=> Acetyl-CoA + 3-Methyl-2-oxobutanoic acid + H2O (R01213, EC 2.3.3.13). Catalysed by 2-isopropylmalate synthase: leuA (F6J85_09150).
2) alpha-Isopropylmalate => (2R,3S)-3-Isopropylmalate. alpha-Isopropylmalate <=> 2-Isopropylmaleate + H2O (R03968, EC 4.2.1.33). Catalysed by 3-isopropylmalate/(R)-2-methylmalate dehydratase large subunit: leuC (F6J85_10115); 3-isopropylmalate/(R)-2-methylmalate dehydratase small subunit: leuD (F6J85_10110). Then: (2R,3S)-3-Isopropylmalate <=> 2-Isopropylmaleate + H2O (R04001, EC 4.2.1.33). Catalysed by 3-isopropylmalate/(R)-2-methylmalate dehydratase large subunit: leuC; 3-isopropylmalate/(R)-2-methylmalate dehydratase small subunit: leuD.
3) (2R,3S)-3-Isopropylmalate => 4-Methyl-2-oxopentanoate. (2R,3S)-3-Isopropylmalate + NAD+ <=> (2S)-2-Isopropyl-3-oxosuccinate + NADH + H+ (R04426, EC 1.1.1.85). Catalysed by 3-isopropylmalate dehydrogenase: F6J85_10220. Then: 4-Methyl-2-oxopentanoate + CO2 <=> (2S)-2-Isopropyl-3-oxosuccinate (R01652). Non-enzymatic.

Reaction sequence 5 (genes listed for only part of it)
1) Pyruvate => (R)-2-Methylmalate. Reaction R07399. No gene is listed for this step.
2) (R)-2-Methylmalate => 2-Methylmaleate. (R)-2-Methylmalate <=> 2-Methylmaleate + H2O (R03896, EC 4.2.1.35). Catalysed by 3-isopropylmalate/(R)-2-methylmalate dehydratase large subunit: leuC; 3-isopropylmalate/(R)-2-methylmalate dehydratase small subunit: leuD.
3) 2-Methylmaleate => D-erythro-3-Methylmalate. 2-Methylmaleate + H2O <=> D-erythro-3-Methylmalate (R03898, EC 4.2.1.35). Catalysed by 3-isopropylmalate/(R)-2-methylmalate dehydratase large subunit: leuC; 3-isopropylmalate/(R)-2-methylmalate dehydratase small subunit: leuD.
4) D-erythro-3-Methylmalate => 2-Oxobutanoate. 2-Oxobutanoate + CO2 + NADH + H+ <=> D-erythro-3-Methylmalate + NAD+ (R00994, EC 1.1.1.85). Catalysed by 3-isopropylmalate dehydrogenase: F6J85_10220.

Further reactions
* L-Aspartate => 4-Phospho-L-aspartate. ATP + L-Aspartate <=> ADP + 4-Phospho-L-aspartate (R00480, EC 2.7.2.4). Catalysed by aspartate kinase: F6J85_12975.
* 4-Phospho-L-aspartate => L-Aspartate 4-semialdehyde. L-Aspartate 4-semialdehyde + Orthophosphate + NADP+ <=> 4-Phospho-L-aspartate + NADPH + H+ (R02291, EC 1.2.1.11). Catalysed by aspartate-semialdehyde dehydrogenase: F6J85_12970.
* 2-Oxoglutarate <=> L-Glutamate. L-Alanine + 2-Oxoglutarate <=> Pyruvate + L-Glutamate (R00258, EC 2.6.1.2). Catalysed by alanine-synthesizing transaminase: F6J85_04910.
* Links 2-Oxoglutarate + L-Phenylalanine and L-Glutamate + Phenylpyruvate. L-Phenylalanine + 2-Oxoglutarate <=> Phenylpyruvate + L-Glutamate (R00694, EC 2.6.1.1). Catalysed by aspartate aminotransferase: F6J85_13750.
* Links 2-Oxoglutarate + L-Tyrosine and L-Glutamate + 3-(4-Hydroxyphenyl)pyruvate. L-Tyrosine + 2-Oxoglutarate <=> 3-(4-Hydroxyphenyl)pyruvate + L-Glutamate (R00734, EC 2.6.1.1). Catalysed by aspartate aminotransferase: F6J85_13750.
* 2-Oxoglutarate => Succinyl-CoA. 2-Oxoglutarate + CoA + NAD+ <=> Succinyl-CoA + CO2 + NADH + H+ (R08549, EC 1.2.1.105). Catalysed by dihydrolipoyl dehydrogenase: lpdA (F6J85_06600), lpdA (F6J85_08815); multifunctional 2-oxoglutarate metabolism enzyme: F6J85_04990.
* 2-Oxoadipate => Glutaryl-CoA. 2-Oxoadipate + CoA + NAD+ <=> Glutaryl-CoA + CO2 + NADH + H+ (R01933, EC 1.2.1.-). Catalysed by dihydrolipoyl dehydrogenase: lpdA.
* Pyruvate => Acetyl-CoA. Pyruvate + CoA + NAD+ <=> Acetyl-CoA + CO2 + NADH + H+ (R00209, EC 1.2.1.104). Catalysed by pyruvate dehydrogenase E1 component: aceE (F6J85_09010); dihydrolipoyl dehydrogenase: lpdA; pyruvate dehydrogenase E2 component (dihydrolipoyllysine-residue acetyltransferase): sucB (F6J85_08820), F6J85_14715.
* (S)-2-Acetolactate => (R)-Acetoin. (S)-2-Acetolactate <=> (R)-Acetoin + CO2 (R02948, EC 4.1.1.5). Catalysed by acetolactate decarboxylase: F6J85_11965.
* 3-Methyl-2-oxobutanoic acid => 2-Methylpropanoyl-CoA. 3-Methyl-2-oxobutanoic acid + CoA + NAD+ <=> 2-Methylpropanoyl-CoA + CO2 + NADH + H+ (R01210, EC 1.2.1.25). Catalysed by 2-oxoisovalerate dehydrogenase E1 component subunit alpha: F6J85_04200, pdhA (F6J85_07625), F6J85_17345; 2-oxoisovalerate dehydrogenase E1 component subunit beta: F6J85_04195, F6J85_07630; dihydrolipoyl dehydrogenase: lpdA; 2-oxoisovalerate dehydrogenase E2 component (dihydrolipoyl transacylase): F6J85_07635, F6J85_17335; 2-oxoisovalerate dehydrogenase E1 component: F6J85_14710.
* 2-Oxobutanoate <=> (S)-2-Aminobutanoate. (S)-2-Aminobutanoate + 2-Oxoglutarate <=> 2-Oxobutanoate + L-Glutamate (R10991, EC 2.6.1.42). Catalysed by branched-chain amino acid aminotransferase: F6J85_10215.
* (S)-3-Methyl-2-oxopentanoic acid => (S)-2-Methylbutanoyl-CoA. (S)-3-Methyl-2-oxopentanoic acid + CoA + NAD+ <=> (S)-2-Methylbutanoyl-CoA + CO2 + NADH + H+ (R03171, EC 1.2.1.25). Catalysed by 2-oxoisovalerate dehydrogenase E1 component subunit alpha: F6J85_04200, pdhA, F6J85_17345; 2-oxoisovalerate dehydrogenase E1 component subunit beta: F6J85_04195, F6J85_07630; dihydrolipoyl dehydrogenase: lpdA; 2-oxoisovalerate dehydrogenase E2 component (dihydrolipoyl transacylase): F6J85_07635, F6J85_17335; 2-oxoisovalerate dehydrogenase E1 component: F6J85_14710.
* Oxaloacetate <=> L-Aspartate. L-Aspartate + 2-Oxoglutarate <=> Oxaloacetate + L-Glutamate (R00355, EC 2.6.1.1). Catalysed by aspartate aminotransferase: F6J85_13750.
* alpha-Isopropylmalate => (2R,3S)-3-Isopropylmalate. (2R,3S)-3-Isopropylmalate <=> alpha-Isopropylmalate (R10170, EC 4.2.1.33). Catalysed by 3-isopropylmalate/(R)-2-methylmalate dehydratase large subunit: leuC; 3-isopropylmalate/(R)-2-methylmalate dehydratase small subunit: leuD.
* (2R,3S)-3-Isopropylmalate => 4-Methyl-2-oxopentanoate. (2R,3S)-3-Isopropylmalate + NAD+ <=> 4-Methyl-2-oxopentanoate + CO2 + NADH + H+ (R10052, EC 1.1.1.85). Catalysed by 3-isopropylmalate dehydrogenase: F6J85_10220.
* 4-Methyl-2-oxopentanoate <=> L-Leucine. L-Leucine + 2-Oxoglutarate <=> 4-Methyl-2-oxopentanoate + L-Glutamate (R01090, EC 2.6.1.42). Catalysed by branched-chain amino acid aminotransferase: F6J85_10215.
* 4-Methyl-2-oxopentanoate => 3-Methylbutanoyl-CoA. 4-Methyl-2-oxopentanoate + CoA + NAD+ <=> 3-Methylbutanoyl-CoA + CO2 + NADH + H+ (R01651, EC 1.2.1.25). Catalysed by 2-oxoisovalerate dehydrogenase E1 component subunit alpha: F6J85_04200, pdhA, F6J85_17345; 2-oxoisovalerate dehydrogenase E1 component subunit beta: F6J85_04195, F6J85_07630; dihydrolipoyl dehydrogenase: lpdA; 2-oxoisovalerate dehydrogenase E2 component (dihydrolipoyl transacylase): F6J85_07635, F6J85_17335; 2-oxoisovalerate dehydrogenase E1 component: F6J85_14710.
* 2-(2'-Methylthio)ethylmalic acid <=> 3-(2'-Methylthio)ethylmalic acid (R08620, EC 4.2.1.170). Catalysed by 3-isopropylmalate/(R)-2-methylmalate dehydratase large subunit: leuC.
* Links 2-Oxo-5-methylthiopentanoic acid and Homomethionine. 2-Oxo-5-methylthiopentanoic acid + L-Amino acid <=> Homomethionine + 2-Oxo acid (R08622, EC 2.6.1.-). Catalysed by branched-chain amino acid aminotransferase: F6J85_10215.
* 2-(3'-Methylthio)propylmalic acid <=> 3-(3'-Methylthio)propylmalic acid (R08624, EC 4.2.1.170). Catalysed by 3-isopropylmalate/(R)-2-methylmalate dehydratase large subunit: leuC.
* Links 2-Oxo-6-methylthiohexanoic acid and Dihomomethionine. 2-Oxo-6-methylthiohexanoic acid + L-Amino acid <=> Dihomomethionine + 2-Oxo acid (R08626, EC 2.6.1.-). Catalysed by branched-chain amino acid aminotransferase: F6J85_10215.
* 2-(4'-Methylthio)butylmalic acid <=> 3-(4'-Methylthio)butylmalic acid (R08628, EC 4.2.1.170). Catalysed by 3-isopropylmalate/(R)-2-methylmalate dehydratase large subunit: leuC.
* 2-(5'-Methylthio)pentylmalic acid <=> 3-(5'-Methylthio)pentylmalic acid (R08634, EC 4.2.1.170). Catalysed by 3-isopropylmalate/(R)-2-methylmalate dehydratase large subunit: leuC.
* 2-(6'-Methylthio)hexylmalic acid <=> 3-(6'-Methylthio)hexylmalic acid (R08641, EC 4.2.1.170). Catalysed by 3-isopropylmalate/(R)-2-methylmalate dehydratase large subunit: leuC.
* 2-(7'-Methylthio)heptylmalic acid <=> 3-(7'-Methylthio)heptylmalic acid (R08645, EC 4.2.1.170). Catalysed by 3-isopropylmalate/(R)-2-methylmalate dehydratase large subunit: leuC.

This pathway is 2-Oxocarboxylic acid metabolism - Microbacterium lushaniae.
KEGG pathway mlz01210
Class: Pathway map

Modules complete in this genome
* Valine/isoleucine biosynthesis, pyruvate => valine / 2-oxobutanoate => isoleucine (M00019)
* Ornithine biosynthesis, glutamate => ornithine (M00028)
* Citrate cycle, first carbon oxidation, oxaloacetate => 2-oxoglutarate (M00010)
* Citrate cycle, second carbon oxidation, 2-oxoglutarate => oxaloacetate (M00011)
* Leucine biosynthesis, 2-oxoisovalerate => 2-oxoisocaproate (M00432)
* Pyruvate oxidation, pyruvate => acetyl-CoA (M00307)
